One subsystem of AGORA2 Enterococcus faecium E6045, a genome-scale metabolic model of Enterococcus faecium E6045, version 2.01: 101 reactions and 6 genes.

1. 2-methylpropionyl-ACPmalonyl-[acyl-carrier-protein] C-acyltransferase (decarboxylating), EC 2.3.1.41
   2-methylpropionyl-ACP,isobutyryl-ACP + H+ + Malonyl-[acyl-carrier protein] -> 4-methyl-3-oxo-pentanoyl-ACP + acyl carrier protein + CO2  (cytosol)
   Genes: OMC_RS11900 and OMC_RS11920
   MetaNetX MNXR47568

2. 4-methyl-3-oxo-pentanoyl-ACPNADP+ oxidoreductase, EC 1.1.1.100
   4-methyl-3-oxo-pentanoyl-ACP + H+ + NADPH <-> 4-methyl-3-hydroxy-pentanoyl-ACP + NADP+  (cytosol)
   Genes: OMC_RS11915 or OMC_RS08170
   MetaNetX MNXR27684

3. 3-methylbutanoyl-ACPmalonyl-[acyl-carrier-protein] C-acyltransferase (decarboxylating), EC 2.3.1.41
   3-methylbutanoyl-ACP,isovaleryl-ACP + H+ + Malonyl-[acyl-carrier protein] -> 5-methyl-3-oxo-hexanoyl-ACP + acyl carrier protein + CO2  (cytosol)
   Genes: OMC_RS11920 and OMC_RS11900
   MetaNetX MNXR47561

4. 5-methyl-3-oxo-hexanoyl-ACPNADP+ oxidoreductase, EC 1.1.1.100
   5-methyl-3-oxo-hexanoyl-ACP + H+ + NADPH <-> 5-methyl-3-hydroxy-hexanoyl-ACP + NADP+  (cytosol)
   Genes: OMC_RS08170 or OMC_RS11915
   MetaNetX MNXR27659

5. 5-methyl-3-hydroxy-hexanoyl-ACP hydro-lyase, EC 4.2.1.59
   5-methyl-3-hydroxy-hexanoyl-ACP -> 5-methyl-trans-hex-2-enoyl-ACP + H2O  (cytosol)
   MetaNetX MNXR27660

6. 5-methyl-trans-hex-2-enoyl-ACPNAD+ oxidoreductase (A-specific), EC 1.3.1.9
   5-methyl-trans-hex-2-enoyl-ACP + H+ + NADH -> 5-methyl-hexanoyl-ACP + NAD+  (cytosol)
   Genes: OMC_RS13830
   MetaNetX MNXR27713

7. 5-methyl-hexanoyl-ACPmalonyl-[acyl-carrier-protein] C-acyltransferase (decarboxylating), EC 2.3.1.41
   5-methyl-hexanoyl-ACP + H+ + Malonyl-[acyl-carrier protein] -> 7-methyl-3-oxo-octanoyl-ACP + acyl carrier protein + CO2  (cytosol)
   Genes: OMC_RS11920 and OMC_RS11900
   MetaNetX MNXR47562

8. 7-methyl-3-oxo-octanoyl-ACPNADP+ oxidoreductase, EC 1.1.1.100
   7-methyl-3-oxo-octanoyl-ACP + H+ + NADPH <-> 7-methyl-3-hydroxy-octanoyl-ACP + NADP+  (cytosol)
   Genes: OMC_RS08170 or OMC_RS11915
   MetaNetX MNXR27663

9. 7-methyl-3-hydroxy-octanoyl-ACP hydro-lyase, EC 4.2.1.59
   7-methyl-3-hydroxy-octanoyl-ACP -> 7-methyl-trans-oct-2-enoyl-ACP + H2O  (cytosol)
   MetaNetX MNXR27664

10. 7-methyl-trans-oct-2-enoyl-ACPNAD+ oxidoreductase (A-specific), EC 1.3.1.9
   7-methyl-trans-oct-2-enoyl-ACP + H+ + NADH -> 7-methyl-octanoyl-ACP + NAD+  (cytosol)
   Genes: OMC_RS13830
   MetaNetX MNXR27714

11. 7-methyl-octanoyl-ACPmalonyl-[acyl-carrier-protein] C-acyltransferase (decarboxylating), EC 2.3.1.41
   7-methyl-octanoyl-ACP + H+ + Malonyl-[acyl-carrier protein] -> 9-methyl-3-oxo-decanoyl-ACP + acyl carrier protein + CO2  (cytosol)
   Genes: OMC_RS11900 and OMC_RS11920
   MetaNetX MNXR47563

12. 9-methyl-3-oxo-decanoyl-ACPNADP+ oxidoreductase, EC 1.1.1.100
   9-methyl-3-oxo-decanoyl-ACP + H+ + NADPH <-> 9-methyl-3-hydroxy-decanoyl-ACP + NADP+  (cytosol)
   Genes: OMC_RS08170 or OMC_RS11915
   MetaNetX MNXR27667

13. 9-methyl-3-hydroxy-decanoyl-ACP hydro-lyase, EC 4.2.1.59
   9-methyl-3-hydroxy-decanoyl-ACP -> 9-methyl-trans-dec-2-enoyl-ACP + H2O  (cytosol)
   MetaNetX MNXR27668

14. 9-methyl-trans-dec-2-enoyl-ACPNAD+ oxidoreductase (A-specific), EC 1.3.1.9
   9-methyl-trans-dec-2-enoyl-ACP + H+ + NADH -> 9-methyl-decanoyl-ACP + NAD+  (cytosol)
   Genes: OMC_RS13830
   MetaNetX MNXR27715

15. 9-methyl-decanoyl-ACPmalonyl-[acyl-carrier-protein] C-acyltransferase (decarboxylating), EC 2.3.1.41
   9-methyl-decanoyl-ACP + H+ + Malonyl-[acyl-carrier protein] -> 11-methyl-3-oxo-dodecanoyl-ACP + acyl carrier protein + CO2  (cytosol)
   Genes: OMC_RS11900 and OMC_RS11920
   MetaNetX MNXR47564

16. 11-methyl-3-oxo-dodecanoyl-ACPNADP+ oxidoreductase, EC 1.1.1.100
   11-methyl-3-oxo-dodecanoyl-ACP + H+ + NADPH <-> 11-methyl-3-hydroxy-dodecanoyl-ACP + NADP+  (cytosol)
   Genes: OMC_RS11915 or OMC_RS08170
   MetaNetX MNXR27671

17. 11-methyl-3-hydroxy-dodecanoyl-ACP hydro-lyase, EC 4.2.1.59
   11-methyl-3-hydroxy-dodecanoyl-ACP -> 11-methyl-trans-dodec-2-enoyl-ACP + H2O  (cytosol)
   MetaNetX MNXR27672

18. 11-methyl-trans-dodec-2-enoyl-ACPNAD+ oxidoreductase (A-specific), EC 1.3.1.9
   11-methyl-trans-dodec-2-enoyl-ACP + H+ + NADH -> 11-methyl-dodecanoyl-ACP + NAD+  (cytosol)
   Genes: OMC_RS13830
   MetaNetX MNXR27716

19. 11-methyl-dodecanoyl-ACPmalonyl-[acyl-carrier-protein] C-acyltransferase (decarboxylating), EC 2.3.1.41
   11-methyl-dodecanoyl-ACP + H+ + Malonyl-[acyl-carrier protein] -> 13-methyl-3-oxo-tetra-decanoyl-ACP + acyl carrier protein + CO2  (cytosol)
   Genes: OMC_RS11920 and OMC_RS11900
   MetaNetX MNXR47565

20. 13-methyl-3-oxo-tetra-decanoyl-ACPNADP+ oxidoreductase, EC 1.1.1.100
   13-methyl-3-oxo-tetra-decanoyl-ACP + H+ + NADPH <-> 13-methyl-3-hydroxy-tetra-decanoyl-ACP + NADP+  (cytosol)
   Genes: OMC_RS08170 or OMC_RS11915
   MetaNetX MNXR27675

21. 13-methyl-3-hydroxy-tetra-decanoyl-ACP hydro-lyase, EC 4.2.1.59
   13-methyl-3-hydroxy-tetra-decanoyl-ACP -> 13-methyl-trans-tetra-dec-2-enoyl-ACP + H2O  (cytosol)
   MetaNetX MNXR27676

22. 13-methyl-trans-tetra-dec-2-enoyl-ACPNAD+ oxidoreductase (A-specific), EC 1.3.1.9
   13-methyl-trans-tetra-dec-2-enoyl-ACP + H+ + NADH -> 13-methyl-tetra-decanoyl-ACP + NAD+  (cytosol)
   Genes: OMC_RS13830
   MetaNetX MNXR27717

23. 13-methyl-tetra-decanoyl-ACPmalonyl-[acyl-carrier-protein] C-acyltransferase (decarboxylating), EC 2.3.1.41
   13-methyl-tetra-decanoyl-ACP + H+ + Malonyl-[acyl-carrier protein] -> 15-methyl-3-oxo-hexa-decanoyl-ACP + acyl carrier protein + CO2  (cytosol)
   Genes: OMC_RS11900 and OMC_RS11920
   MetaNetX MNXR47566

24. 15-methyl-3-oxo-hexa-decanoyl-ACPNADP+ oxidoreductase, EC 1.1.1.100
   15-methyl-3-oxo-hexa-decanoyl-ACP + H+ + NADPH <-> 15-methyl-3-hydroxy-hexa-decanoyl-ACP + NADP+  (cytosol)
   Genes: OMC_RS08170 or OMC_RS11915
   MetaNetX MNXR27679

25. 15-methyl-3-hydroxy-hexa-decanoyl-ACP hydro-lyase, EC 4.2.1.59
   15-methyl-3-hydroxy-hexa-decanoyl-ACP -> 15-methyl-trans-hexa-dec-2-enoyl-ACP + H2O  (cytosol)
   MetaNetX MNXR27680

26. 15-methyl-trans-hexa-dec-2-enoyl-ACPNAD+ oxidoreductase (A-specific), EC 1.3.1.9
   15-methyl-trans-hexa-dec-2-enoyl-ACP + H+ + NADH -> 15-methyl-hexa-decanoyl-ACP + NAD+  (cytosol)
   Genes: OMC_RS13830
   MetaNetX MNXR27718

27. 4-methyl-3-oxo-hexanoyl-ACPmalonyl-[acyl-carrier-protein] C-acyltransferase (decarboxylating), EC 2.3.1.41
   2-methylbutanoyl-ACP,2-methylbutyryl-ACP + H+ + Malonyl-[acyl-carrier protein] -> 4-methyl-3-oxo-hexanoyl-ACP + acyl carrier protein + CO2  (cytosol)
   Genes: OMC_RS11900 and OMC_RS11920
   MetaNetX MNXR47554

28. 4-methyl-3-oxo-hexanoyl-ACPNADP+ oxidoreductase, EC 1.1.1.100
   4-methyl-3-oxo-hexanoyl-ACP + H+ + NADPH <-> 4-methyl-3-hydroxy-hexanoyl-ACP + NADP+  (cytosol)
   Genes: OMC_RS08170 or OMC_RS11915
   MetaNetX MNXR27634

29. 4-methyl-3-hydroxy-hexanoyl-ACP hydro-lyase, EC 4.2.1.59
   4-methyl-3-hydroxy-hexanoyl-ACP -> 4-methyl-trans-hex-2-enoyl-ACP + H2O  (cytosol)
   MetaNetX MNXR27635

30. 4-methyl-trans-hex-2-enoyl-ACPNAD+ oxidoreductase (A-specific), EC 1.3.1.9
   4-methyl-trans-hex-2-enoyl-ACP + H+ + NADH -> 4-methyl-hexanoyl-ACP + NAD+  (cytosol)
   Genes: OMC_RS13830
   MetaNetX MNXR27707

31. 4-methyl-hexanoyl-ACPmalonyl-[acyl-carrier-protein] C-acyltransferase (decarboxylating), EC 2.3.1.41
   4-methyl-hexanoyl-ACP + H+ + Malonyl-[acyl-carrier protein] -> 6-methyl-3-oxo-octanoyl-ACP + acyl carrier protein + CO2  (cytosol)
   Genes: OMC_RS11900 and OMC_RS11920
   MetaNetX MNXR47555

32. 6-methyl-3-oxo-octanoyl-ACPNADP+ oxidoreductase, EC 1.1.1.100
   6-methyl-3-oxo-octanoyl-ACP + H+ + NADPH <-> 6-methyl-3-hydroxy-octanoyl-ACP + NADP+  (cytosol)
   Genes: OMC_RS11915 or OMC_RS08170
   MetaNetX MNXR27638

33. 6-methyl-3-hydroxy-octanoyl-ACP hydro-lyase, EC 4.2.1.59
   6-methyl-3-hydroxy-octanoyl-ACP -> 6-methyl-trans-oct-2-enoyl-ACP + H2O  (cytosol)
   MetaNetX MNXR27639

34. 6-methyl-trans-oct-2-enoyl-ACPNAD+ oxidoreductase (A-specific), EC 1.3.1.9
   6-methyl-trans-oct-2-enoyl-ACP + H+ + NADH -> 6-methyl-octanoyl-ACP + NAD+  (cytosol)
   Genes: OMC_RS13830
   MetaNetX MNXR27708

35. 6-methyl-octanoyl-ACPmalonyl-[acyl-carrier-protein] C-acyltransferase (decarboxylating), EC 2.3.1.41
   6-methyl-octanoyl-ACP + H+ + Malonyl-[acyl-carrier protein] -> 8-methyl-3-oxo-decanoyl-ACP + acyl carrier protein + CO2  (cytosol)
   Genes: OMC_RS11900 and OMC_RS11920
   MetaNetX MNXR47556

36. 8-methyl-3-oxo-decanoyl-ACPNADP+ oxidoreductase, EC 1.1.1.100
   8-methyl-3-oxo-decanoyl-ACP + H+ + NADPH <-> 8-methyl-3-hydroxy-decanoyl-ACP + NADP+  (cytosol)
   Genes: OMC_RS11915 or OMC_RS08170
   MetaNetX MNXR27642

37. 8-methyl-3-hydroxy-decanoyl-ACP hydro-lyase, EC 4.2.1.59
   8-methyl-3-hydroxy-decanoyl-ACP -> 8-methyl-trans-dec-2-enoyl-ACP + H2O  (cytosol)
   MetaNetX MNXR27643

38. 8-methyl-trans-dec-2-enoyl-ACPNAD+ oxidoreductase (A-specific), EC 1.3.1.9
   8-methyl-trans-dec-2-enoyl-ACP + H+ + NADH -> 8-methyl-decanoyl-ACP + NAD+  (cytosol)
   Genes: OMC_RS13830
   MetaNetX MNXR27709

39. 8-methyl-decanoyl-ACPmalonyl-[acyl-carrier-protein] C-acyltransferase (decarboxylating), EC 2.3.1.41
   8-methyl-decanoyl-ACP + H+ + Malonyl-[acyl-carrier protein] -> 10-methyl-3-oxo-dodecanoyl-ACP + acyl carrier protein + CO2  (cytosol)
   Genes: OMC_RS11920 and OMC_RS11900
   MetaNetX MNXR47557

40. 10-methyl-3-oxo-dodecanoyl-ACPNADP+ oxidoreductase, EC 1.1.1.100
   10-methyl-3-oxo-dodecanoyl-ACP + H+ + NADPH <-> 10-methyl-3-hydroxy-dodecanoyl-ACP + NADP+  (cytosol)
   Genes: OMC_RS08170 or OMC_RS11915
   MetaNetX MNXR27646

41. 10-methyl-3-hydroxy-dodecanoyl-ACP hydro-lyase, EC 4.2.1.59
   10-methyl-3-hydroxy-dodecanoyl-ACP -> 10-methyl-trans-dodec-2-enoyl-ACP + H2O  (cytosol)
   MetaNetX MNXR27647

42. 10-methyl-trans-dodec-2-enoyl-ACPNAD+ oxidoreductase (A-specific), EC 1.3.1.9
   10-methyl-trans-dodec-2-enoyl-ACP + H+ + NADH -> 10-methyl-dodecanoyl-ACP + NAD+  (cytosol)
   Genes: OMC_RS13830
   MetaNetX MNXR27710

43. 10-methyl-dodecanoyl-ACPmalonyl-[acyl-carrier-protein] C-acyltransferase (decarboxylating), EC 2.3.1.41
   10-methyl-dodecanoyl-ACP + H+ + Malonyl-[acyl-carrier protein] -> 12-methyl-3-oxo-tetra-decanoyl-ACP + acyl carrier protein + CO2  (cytosol)
   Genes: OMC_RS11900 and OMC_RS11920
   MetaNetX MNXR47558

44. 12-methyl-3-oxo-tetra-decanoyl-ACPNADP+ oxidoreductase, EC 1.1.1.100
   12-methyl-3-oxo-tetra-decanoyl-ACP + H+ + NADPH <-> 12-methyl-3-hydroxy-tetra-decanoyl-ACP + NADP+  (cytosol)
   Genes: OMC_RS11915 or OMC_RS08170
   MetaNetX MNXR27650

45. 12-methyl-3-hydroxy-tetra-decanoyl-ACP hydro-lyase, EC 4.2.1.59
   12-methyl-3-hydroxy-tetra-decanoyl-ACP -> 12-methyl-trans-tetra-dec-2-enoyl-ACP + H2O  (cytosol)
   MetaNetX MNXR27651

46. 12-methyl-trans-tetra-dec-2-enoyl-ACPNAD+ oxidoreductase (A-specific), EC 1.3.1.9
   12-methyl-trans-tetra-dec-2-enoyl-ACP + H+ + NADH -> 12-methyl-tetra-decanoyl-ACP + NAD+  (cytosol)
   Genes: OMC_RS13830
   MetaNetX MNXR27711

47. 12-methyl-tetra-decanoyl-ACPmalonyl-[acyl-carrier-protein] C-acyltransferase (decarboxylating), EC 2.3.1.41
   12-methyl-tetra-decanoyl-ACP + H+ + Malonyl-[acyl-carrier protein] -> 14-methyl-3-oxo-hexa-decanoyl-ACP + acyl carrier protein + CO2  (cytosol)
   Genes: OMC_RS11920 and OMC_RS11900
   MetaNetX MNXR47559

48. 14-methyl-3-oxo-hexa-decanoyl-ACPNADP+ oxidoreductase, EC 1.1.1.100
   14-methyl-3-oxo-hexa-decanoyl-ACP + H+ + NADPH <-> 14-methyl-3-hydroxy-hexa-decanoyl-ACP + NADP+  (cytosol)
   Genes: OMC_RS11915 or OMC_RS08170
   MetaNetX MNXR27654

49. 14-methyl-3-hydroxy-hexa-decanoyl-ACP hydro-lyase, EC 4.2.1.59
   14-methyl-3-hydroxy-hexa-decanoyl-ACP -> 14-methyl-trans-hexa-dec-2-enoyl-ACP + H2O  (cytosol)
   MetaNetX MNXR27655

50. 14-methyl-trans-hexa-dec-2-enoyl-ACPNAD+ oxidoreductase (A-specific), EC 1.3.1.9
   14-methyl-trans-hexa-dec-2-enoyl-ACP + H+ + NADH -> 14-methyl-hexa-decanoyl-ACP + NAD+  (cytosol)
   Genes: OMC_RS13830
   MetaNetX MNXR27712

51. enoyl-[acyl-carrier-protein] reductase (NADH) (n-C10:0), EC 1.3.1.9
   H+ + NADH + trans-Dec-2-enoyl-[acyl-carrier protein] -> Decanoyl-ACP (n-C10:0ACP) + NAD+  (cytosol)
   Genes: OMC_RS13830
   MetaNetX MNXR68768

52. 3-oxoacyl-[acyl-carrier-protein] synthase (n-C12:0), EC 2.3.1.41
   Decanoyl-ACP (n-C10:0ACP) + H+ + Malonyl-[acyl-carrier protein] -> 3-Oxododecanoyl-[acyl-carrier protein] + acyl carrier protein + CO2  (cytosol)
   Genes: OMC_RS11900 and OMC_RS11920
   MetaNetX MNXR81381

53. 3-oxoacyl-[acyl-carrier-protein] reductase (n-C12:0), EC 1.1.1.100
   3-Oxododecanoyl-[acyl-carrier protein] + H+ + NADPH <-> (R)-3-Hydroxydodecanoyl-[acyl-carrier protein] + NADP+  (cytosol)
   Genes: OMC_RS08170 or OMC_RS11915
   MetaNetX MNXR68184

54. 10-methyl-trans-undec-2-enoyl-ACPNAD+ oxidoreductase (A-specific), EC 1.3.1.9
   10-methyl-trans-undec-2-enoyl-ACP + H+ + NADH -> 10-methyl-undecanoyl-ACP + NAD+  (cytosol)
   Genes: OMC_RS13830
   MetaNetX MNXR27722

55. 10-methyl-undecanoyl-ACPmalonyl-[acyl-carrier-protein] C-acyltransferase (decarboxylating), EC 2.3.1.41
   10-methyl-undecanoyl-ACP + H+ + Malonyl-[acyl-carrier protein] -> 12-methyl-3-oxo-tridecanoyl-ACP + acyl carrier protein + CO2  (cytosol)
   Genes: OMC_RS11900 and OMC_RS11920
   MetaNetX MNXR47572

56. 12-methyl-3-oxo-tridecanoyl-ACPNADP+ oxidoreductase, EC 1.1.1.100
   12-methyl-3-oxo-tridecanoyl-ACP + H+ + NADPH <-> 12-methyl-3-hydroxy-tridecanoyl-ACP + NADP+  (cytosol)
   Genes: OMC_RS08170 or OMC_RS11915
   MetaNetX MNXR27700

57. enoyl-[acyl-carrier-protein] reductase (NADH) (n-C12:0), EC 1.3.1.9
   H+ + NADH + trans-Dodec-2-enoyl-[acyl-carrier protein] -> Dodecanoyl-ACP (n-C12:0ACP) + NAD+  (cytosol)
   Genes: OMC_RS13830
   MetaNetX MNXR68770

58. 3-oxoacyl-[acyl-carrier-protein] synthase (n-C14:0), EC 2.3.1.41
   Dodecanoyl-ACP (n-C12:0ACP) + H+ + Malonyl-[acyl-carrier protein] -> 3-Oxotetradecanoyl-[acyl-carrier protein] + acyl carrier protein + CO2  (cytosol)
   Genes: OMC_RS11920 and OMC_RS11900
   MetaNetX MNXR81382

59. 3-oxoacyl-[acyl-carrier-protein] reductase (n-C14:0), EC 1.1.1.100
   3-Oxotetradecanoyl-[acyl-carrier protein] + H+ + NADPH <-> (R)-3-Hydroxytetradecanoyl-[acyl-carrier protein] + NADP+  (cytosol)
   Genes: OMC_RS08170 or OMC_RS11915
   MetaNetX MNXR68185

60. 12-methyl-trans-tridec-2-enoyl-ACPNAD+ oxidoreductase (A-specific), EC 1.3.1.9
   12-methyl-trans-tridec-2-enoyl-ACP + H+ + NADH -> 12-methyl-tridecanoyl-ACP + NAD+  (cytosol)
   Genes: OMC_RS13830
   MetaNetX MNXR27723

61. 12-methyl-tridecanoyl-ACPmalonyl-[acyl-carrier-protein] C-acyltransferase (decarboxylating), EC 2.3.1.41
   12-methyl-tridecanoyl-ACP + H+ + Malonyl-[acyl-carrier protein] -> 14-methyl-3-oxo-pentadecanoyl-ACP + acyl carrier protein + CO2  (cytosol)
   Genes: OMC_RS11900 and OMC_RS11920
   MetaNetX MNXR47573

62. 14-methyl-3-oxo-pentadecanoyl-ACPNADP+ oxidoreductase, EC 1.1.1.100
   14-methyl-3-oxo-pentadecanoyl-ACP + H+ + NADPH <-> 14-methyl-3-hydroxy-pentadecanoyl-ACP + NADP+  (cytosol)
   Genes: OMC_RS11915 or OMC_RS08170
   MetaNetX MNXR27704

63. enoyl-[acyl-carrier-protein] reductase (NADH) (n-C14:0), EC 1.3.1.9
   H+ + NADH + trans-Tetradec-2-enoyl-[acyl-carrier protein] -> Myristoyl-ACP (n-C14:0ACP) + NAD+  (cytosol)
   Genes: OMC_RS13830
   MetaNetX MNXR68773

64. 3-oxoacyl-[acyl-carrier-protein] synthase (n-C16:0), EC 2.3.1.41
   H+ + Malonyl-[acyl-carrier protein] + Myristoyl-ACP (n-C14:0ACP) -> 3-Oxohexadecanoyl-[acyl-carrier protein] + acyl carrier protein + CO2  (cytosol)
   Genes: OMC_RS11900 and OMC_RS11920
   MetaNetX MNXR81383

65. 3-oxoacyl-[acyl-carrier-protein] reductase (n-C16:0), EC 1.1.1.100
   3-Oxohexadecanoyl-[acyl-carrier protein] + H+ + NADPH <-> R-3-hydroxypalmitoyl-[acyl-carrier protein] + NADP+  (cytosol)
   Genes: OMC_RS08170 or OMC_RS11915
   MetaNetX MNXR68186

66. 14-methyl-trans-pentadec-2-enoyl-ACPNAD+ oxidoreductase (A-specific), EC 1.3.1.9
   14-methyl-trans-pentadec-2-enoyl-ACP + H+ + NADH -> 14-methyl-pentadecanoyl-ACP + NAD+  (cytosol)
   Genes: OMC_RS13830
   MetaNetX MNXR27724

67. enoyl-[acyl-carrier-protein] reductase (NADH) (n-C16:0), EC 1.3.1.9
   H+ + NADH + trans-Hexadec-2-enoyl-[acyl-carrier protein] -> NAD+ + Palmitoyl-ACP (n-C16:0ACP)  (cytosol)
   Genes: OMC_RS13830
   MetaNetX MNXR74372

68. 3-oxoacyl-[acyl-carrier-protein] synthase (n-C18:0), EC 2.3.1.41
   H+ + Malonyl-[acyl-carrier protein] + Palmitoyl-ACP (n-C16:0ACP) -> 3-Oxooctadecanoyl-[acyl-carrier protein] + acyl carrier protein + CO2  (cytosol)
   Genes: OMC_RS11900 and OMC_RS11920
   MetaNetX MNXR79893

69. 3-oxoacyl-[acyl-carrier-protein] reductase (n-C18:0), EC 1.1.1.100
   3-Oxooctadecanoyl-[acyl-carrier protein] + H+ + NADPH <-> (R)-3-Hydroxyoctadecanoyl-[acyl-carrier protein] + NADP+  (cytosol)
   Genes: OMC_RS08170 or OMC_RS11915
   MetaNetX MNXR27735

70. enoyl-[acyl-carrier-protein] reductase (NADH) (n-C18:0), EC 1.3.1.9
   H+ + NADH + trans-octadec-2-enoyl-[acyl-carrier protein] -> NAD+ + Octadecanoyl-ACP (n-C18:0ACP)  (cytosol)
   Genes: OMC_RS13830
   MetaNetX MNXR27738

71. enoyl-[acyl-carrier-protein] reductase (NADH) (n-C4:0), EC 1.3.1.9
   But-2-enoyl-[acyl-carrier protein] + H+ + NADH -> Butyryl-ACP (n-C4:0ACP) + NAD+  (cytosol)
   Genes: OMC_RS13830

72. 3-oxoacyl-[acyl-carrier-protein] synthase (n-C6:0), EC 2.3.1.41
   Butyryl-ACP (n-C4:0ACP) + H+ + Malonyl-[acyl-carrier protein] -> 3-Oxohexanoyl-[acyl-carrier protein] + acyl carrier protein + CO2  (cytosol)
   Genes: OMC_RS11920 and OMC_RS11900
   MetaNetX MNXR81385

73. 3-oxoacyl-[acyl-carrier-protein] reductase (n-C6:0), EC 1.1.1.100
   3-Oxohexanoyl-[acyl-carrier protein] + H+ + NADPH <-> (R)-3-Hydroxyhexanoyl-[acyl-carrier protein] + NADP+  (cytosol)
   Genes: OMC_RS08170 or OMC_RS11915
   MetaNetX MNXR68190

74. 4-methyl-trans-pent-2-enoyl-ACPNAD+ oxidoreductase (A-specific), EC 1.3.1.9
   4-methyl-trans-pent-2-enoyl-ACP + H+ + NADH -> 4-methyl-pentanoyl-ACP + NAD+  (cytosol)
   Genes: OMC_RS13830
   MetaNetX MNXR27719

75. 4-methyl-pentanoyl-ACPmalonyl-[acyl-carrier-protein] C-acyltransferase (decarboxylating), EC 2.3.1.41
   4-methyl-pentanoyl-ACP + H+ + Malonyl-[acyl-carrier protein] -> 6-methyl-3-oxo-heptanoyl-ACP + acyl carrier protein + CO2  (cytosol)
   Genes: OMC_RS11920 and OMC_RS11900
   MetaNetX MNXR47569

76. 6-methyl-3-oxo-heptanoyl-ACPNADP+ oxidoreductase, EC 1.1.1.100
   6-methyl-3-oxo-heptanoyl-ACP + H+ + NADPH <-> 6-methyl-3-hydroxy-heptanoyl-ACP + NADP+  (cytosol)
   Genes: OMC_RS11915 or OMC_RS08170
   MetaNetX MNXR27688

77. enoyl-[acyl-carrier-protein] reductase (NADH) (n-C6:0), EC 1.3.1.9
   H+ + NADH + trans-Hex-2-enoyl-[acyl-carrier protein] -> Hexanoyl-ACP (n-C6:0ACP) + NAD+  (cytosol)
   Genes: OMC_RS13830
   MetaNetX MNXR68780

78. 3-oxoacyl-[acyl-carrier-protein] synthase (n-C8:0), EC 2.3.1.41
   H+ + Hexanoyl-ACP (n-C6:0ACP) + Malonyl-[acyl-carrier protein] -> 3-Oxooctanoyl-[acyl-carrier protein] + acyl carrier protein + CO2  (cytosol)
   Genes: OMC_RS11920 and OMC_RS11900
   MetaNetX MNXR81386

79. 3-oxoacyl-[acyl-carrier-protein] reductase (n-C8:0), EC 1.1.1.100
   3-Oxooctanoyl-[acyl-carrier protein] + H+ + NADPH <-> (R)-3-Hydroxyoctanoyl-[acyl-carrier protein] + NADP+  (cytosol)
   Genes: OMC_RS08170 or OMC_RS11915
   MetaNetX MNXR68191

80. 6-methyl-trans-hept-2-enoyl-ACPNAD+ oxidoreductase (A-specific), EC 1.3.1.9
   6-methyl-trans-hept-2-enoyl-ACP + H+ + NADH -> 6-methyl-heptanoyl-ACP + NAD+  (cytosol)
   Genes: OMC_RS13830
   MetaNetX MNXR27720

81. 6-methyl-heptanoyl-ACPmalonyl-[acyl-carrier-protein] C-acyltransferase (decarboxylating), EC 2.3.1.41
   6-methyl-heptanoyl-ACP + H+ + Malonyl-[acyl-carrier protein] -> 8-methyl-3-oxo-nonanoyl-ACP + acyl carrier protein + CO2  (cytosol)
   Genes: OMC_RS11920 and OMC_RS11900
   MetaNetX MNXR47570

82. 8-methyl-3-oxo-nonanoyl-ACPNADP+ oxidoreductase, EC 1.1.1.100
   8-methyl-3-oxo-nonanoyl-ACP + H+ + NADPH <-> 8-methyl-3-hydroxy-nonanoyl-ACP + NADP+  (cytosol)
   Genes: OMC_RS08170 or OMC_RS11915
   MetaNetX MNXR27692

83. enoyl-[acyl-carrier-protein] reductase (NADH) (n-C8:0), EC 1.3.1.9
   H+ + NADH + trans-Oct-2-enoyl-[acyl-carrier protein] -> NAD+ + Octanoyl-ACP (n-C8:0ACP)  (cytosol)
   Genes: OMC_RS13830
   MetaNetX MNXR68782

84. 3-oxoacyl-[acyl-carrier-protein] synthase (n-C10:0), EC 2.3.1.41
   H+ + Malonyl-[acyl-carrier protein] + Octanoyl-ACP (n-C8:0ACP) -> 3-Oxodecanoyl-[acyl-carrier protein] + acyl carrier protein + CO2  (cytosol)
   Genes: OMC_RS11920 and OMC_RS11900
   MetaNetX MNXR81380

85. 3-oxoacyl-[acyl-carrier-protein] reductase (n-C10:0), EC 1.1.1.100
   3-Oxodecanoyl-[acyl-carrier protein] + H+ + NADPH <-> (R)-3-Hydroxydecanoyl-[acyl-carrier protein] + NADP+  (cytosol)
   Genes: OMC_RS11915 or OMC_RS08170
   MetaNetX MNXR68183

86. 8-methyl-trans-non-2-enoyl-ACPNAD+ oxidoreductase (A-specific), EC 1.3.1.9
   8-methyl-trans-non-2-enoyl-ACP + H+ + NADH -> 8-methyl-nonanoyl-ACP + NAD+  (cytosol)
   Genes: OMC_RS13830
   MetaNetX MNXR27721

87. 8-methyl-nonanoyl-ACPmalonyl-[acyl-carrier-protein] C-acyltransferase (decarboxylating), EC 2.3.1.41
   8-methyl-nonanoyl-ACP + H+ + Malonyl-[acyl-carrier protein] -> 10-methyl-3-oxo-undecanoyl-ACP + acyl carrier protein + CO2  (cytosol)
   Genes: OMC_RS11920 and OMC_RS11900
   MetaNetX MNXR47571

88. 10-methyl-3-oxo-undecanoyl-ACPNADP+ oxidoreductase, EC 1.1.1.100
   10-methyl-3-oxo-undecanoyl-ACP + H+ + NADPH <-> 10-methyl-3-hydroxy-undecanoyl-ACP + NADP+  (cytosol)
   Genes: OMC_RS11915 or OMC_RS08170
   MetaNetX MNXR27696

89. Fatty-Acid- Coenzyme A Ligase (Tetradecanoate), EC 6.2.1.3
   ATP + CoA + tetradecanoate (n-C14:0) -> AMP + Diphosphate + Tetradecanoyl-CoA (n-C14:0CoA)  (cytosol)
   Genes: OMC_RS14345

90. C160 Fatty Acid Activation, EC 6.2.1.3
   ATP + CoA + Hexadecanoate (n-C16:0) -> AMP + Palmitoyl-CoA (n-C16:0CoA) + Diphosphate  (cytosol)
   Genes: OMC_RS14345

91. Fatty-Acid- Coenzyme A Ligase (Hexadecenoate)
   ATP + CoA + Hexadecenoate (n-C16:1) <-> AMP + Hexadecenoyl-CoA (n-C16:1CoA) + Diphosphate  (cytosol)
   Genes: OMC_RS14345
   MetaNetX MNXR99156

92. C180 Fatty Acid Activation, EC 6.2.1.3
   ATP + CoA + octadecanoate (n-C18:0) -> AMP + Diphosphate + Stearoyl-CoA (n-C18:0CoA)  (cytosol)
   Genes: OMC_RS14345

93. C181 Fatty Acid Activation, EC 6.2.1.3
   ATP + CoA + octadecenoate (n-C18:1) -> AMP + Octadecenoyl-CoA (n-C18:1CoA) + Diphosphate  (cytosol)
   Genes: OMC_RS14345

94. fatty-acid--CoA ligase (ANTEISO15), EC 6.2.1.3
   ATP + CoA + Fatty acid (Anteiso-C15:0) <-> fa4coa,Anteiso-C15:0 CoA Anteisopentadecanoyl-CoA + AMP + Diphosphate  (cytosol)
   Genes: OMC_RS14345
   MetaNetX MNXR27602

95. fatty-acid--CoA ligase (ANTEISO17), EC 6.2.1.3
   ATP + CoA + Fatty acid (Anteiso-C17:0) <-> fa12coa,Anteiso-C17:0 CoA Anteisoheptadecanoyl-CoA + AMP + Diphosphate  (cytosol)
   Genes: OMC_RS14345
   MetaNetX MNXR27605

96. fatty-acid--CoA ligase (ISO14), EC 6.2.1.3
   ATP + CoA + Fatty acid (Iso-C14:0) <-> AMP + fa1coa,Iso-C14:0 CoA Isotetradecanoyl-CoA + Diphosphate  (cytosol)
   Genes: OMC_RS14345
   MetaNetX MNXR27601

97. fatty-acid--CoA ligase (ISO15), EC 6.2.1.3
   ATP + CoA + Fatty acid (Iso-C15:0) <-> AMP + fa3coa,Iso-C15:0 CoA Isopentadecanoyl-CoA + Diphosphate  (cytosol)
   Genes: OMC_RS14345
   MetaNetX MNXR27603

98. fatty-acid--CoA ligase (ISO16), EC 6.2.1.3
   ATP + CoA + Fatty acid (iso-C16:0) <-> AMP + fa6coa,Iso-C16:0 CoA Isohexadecanoyl-CoA + Diphosphate  (cytosol)
   Genes: OMC_RS14345
   MetaNetX MNXR27604

99. fatty-acid--CoA ligase (ISO17), EC 6.2.1.3
   ATP + CoA + Fatty acid (Iso-C17:0) <-> AMP + fa11coa, Iso-C17:0 CoA Isoheptadecanoyl-CoA + Diphosphate  (cytosol)
   Genes: OMC_RS14345
   MetaNetX MNXR27606

100. beta-ketoacyl-ACP synthase, EC 2.3.1.41
   Acetyl-ACP + H+ + Malonyl-[acyl-carrier protein] -> acyl carrier protein + Acetoacetyl-ACP + CO2  (cytosol)
   Genes: OMC_RS11920 and OMC_RS11900
   MetaNetX MNXR83172

101. 3-oxoacyl-[acyl-carrier-protein] reductase (n-C4:0), EC 1.1.1.100
   Acetoacetyl-ACP + H+ + NADPH <-> (3R)-3-Hydroxyacyl-[acyl-carrier protein] + NADP+  (cytosol)
   Genes: OMC_RS08170 or OMC_RS11915
   MetaNetX MNXR74285

Genes: OMC_RS11915, OMC_RS08170, OMC_RS11920, OMC_RS11900, OMC_RS13830, OMC_RS14345

Subsystem: Fatty acid synthesis